Purine metabolism in Gardnerella vaginalis JCP7276
Subsystem of 1261058.4 (emmamglass/Gardnerella_Pangenome), a genome-scale metabolic model of Gardnerella vaginalis JCP7276. It holds 66 reactions and 66 genes.
The model file names no subsystems; reactions are grouped by the subsystem or pathway that their identifiers have in BiGG, VMH, KEGG or MetaCyc, so a group may be only a fragment of its pathway.
The model names genes by KEGG entries, such as arp:NIES39_A07050. These are probably homologs, not this organism's own genes.

- ATP => PPi + cAMP + H+ in the cytosol. Adenylate Cyclase, Nucleus (EC 4.6.1.1), encoded by arp:NIES39_A07050 or aba:Acid345_2395 or teh:GKE56_07695 or ter:Tery_3412.
- GTP => cGMP + PPi + H+ in the cytosol. Guanylate Cyclase, Nucleus (EC 4.6.1.1, 4.6.1.2), encoded by arp:NIES39_A07050 or aba:Acid345_2395 or teh:GKE56_07695 or ter:Tery_3412.
- GDP + trdrd <=> dGDP + H2O + trdox in the cytosol. 2'-Deoxyguanosine 5'-diphosphate:oxidized-thioredoxin (EC 1.17.4.1), encoded by gvg:HMPREF0421_21333 or gvg:HMPREF0421_21332 or mev:Metev_0772.
- ATP + H+ + dGMP <=> ADP + dGDP in the cytosol. Dgmp Phosphotransferase (EC 2.7.4.12, 2.7.4.8), encoded by gvg:HMPREF0421_20760.
- Phosphoenolpyruvate + H+ + dGDP <=> Pyruvate + dGTP in the cytosol. dATP:pyruvate O2-phosphotransferase (EC 2.7.1.40), encoded by gvg:HMPREF0421_20976.
- GDP + Phosphoenolpyruvate + H+ <=> Pyruvate + GTP in the cytosol. GTP:pyruvate 2-O-phosphotransferase (EC 2.7.1.40), encoded by gvg:HMPREF0421_20976.
- Phosphoenolpyruvate + H+ + dADP <=> Pyruvate + dATP in the cytosol. dATP:pyruvate 2-O-phosphotransferase (EC 2.7.1.40), encoded by gvg:HMPREF0421_20976.
- H2O + dGTP => PPi + 2 H+ + dGMP in the cytosol. 2'-Deoxyguanosine 5'-triphosphate diphosphohydrolase (EC 3.6.1.-, 3.6.1.19), encoded by cst:CLOST_0588 or gvh:HMPREF9231_1158.
- dGMP + H2O => Deoxyguanosine + Phosphate in the cytosol. 2'-Deoxyguanosine 5'-monophosphate phosphohydrolase (EC 3.1.3.5), encoded by bih:BIP78_1623.
- H2O + dGTP <=> Triphosphate + Deoxyguanosine + H+ in the cytosol. dGTP triphosphohydrolase (EC 3.1.5.1), encoded by gvg:HMPREF0421_20910.
- ADP + trdrd <=> dADP + H2O + trdox in the cytosol. 2'-Deoxyadenosine 5'-diphosphate:oxidized-thioredoxin (EC 1.17.4.1), encoded by gvg:HMPREF0421_21333 or gvg:HMPREF0421_21332 or mev:Metev_0772.
- ATP + H+ + dAMP <=> ADP + dADP in the cytosol. Atp:Damp Phosphotransferase (EC 2.7.4.11, 2.7.4.3), encoded by gvg:HMPREF0421_21262.
- L-Aspartate + 5'-Phosphoribosyl-4-carboxy-5-aminoimidazole + ATP => SAICAR + ADP + Phosphate + 2 H+ in the cytosol. Phosphoribosylaminoimidazole-Succinocarboxamide Synthetase (EC 6.3.2.6), encoded by gvh:HMPREF9231_0695.
- SAICAR <=> Fumarate + AICAR in the cytosol. 6-N-(1,2-Dicarboxyethyl)Amp Amp-Lyase (EC 4.3.2.2), encoded by gvg:HMPREF0421_20644.
- Adenylosuccinate <=> AMP + Fumarate in the cytosol. 6-N-(1,2-dicarboxyethyl)AMP AMP-lyase (EC 4.3.2.2), encoded by gvg:HMPREF0421_20644.
- 10-Formyltetrahydrofolate + AICAR <=> FAICAR + Tetrahydrofolate in the cytosol. 10-Formyltetrahydrofolate:5'-phosphoribosyl-5-amino-4- (EC 2.1.2.3), encoded by gvh:HMPREF9231_0718.
- 10-Formyltetrahydrofolate + GAR <=> H+ + Tetrahydrofolate + N-Formyl-GAR in the cytosol. Phosphoribosylglycinamide Formyltransferase (EC 2.1.2.2), encoded by gvh:HMPREF9231_0696.
- N-Formyl-GAR + H2O + ATP + L-Glutamine => ADP + Phosphate + L-Glutamate + H+ + 5'-Phosphoribosylformylglycinamidine in the cytosol. Phosphoribosylformylglycinamidine Synthase (EC 6.3.5.3), encoded by gvh:HMPREF9231_0694.
- 5'-Phosphoribosylformylglycinamidine + ATP <=> AIR + ADP + Phosphate + H+ in the cytosol. Phosphoribosylformylglycinamidine Cyclo-Ligase (EC 6.3.3.1), encoded by ruk:A4V00_16220 or erm:EYR00_11420 or clt:CM240_2724 or gvh:HMPREF9231_0692.
- ATP + H2CO3 + AIR => 5-phosphoribosyl-5-carboxyaminoimidazole + ADP + Phosphate + 2 H+ in the cytosol. 5-Amino-1-(5-Phospho-D-Ribosyl)Imidazole:Carbon-Dioxide Ligase (Adp-Forming) (EC 6.3.4.18), encoded by gvg:HMPREF0421_20882.
- FAICAR => H2O + IMP in the cytosol. IMP 1,2-hydrolase (decyclizing) (EC 2.1.2.3, 3.5.4.10), encoded by gvh:HMPREF9231_0718.
- IMP + H2O <=> Inosine + Phosphate in the cytosol. 5'-AMP nucleotidase (EC 3.1.3.5, 3.1.3.99), encoded by bih:BIP78_1623.
- H2O + Inosine <=> HYXN + beta-D-Ribofuranose in the cytosol. Inosinase (EC 3.2.2.1, 3.2.2.2), encoded by gvh:HMPREF9231_1032 or gvg:HMPREF0421_21146 or gvh:HMPREF9231_0670 or tta:Theth_1215.
- HYXN + PRPP => PPi + H+ + IMP in the cytosol. Hypoxanthine Phosphoribosyltransferase (EC 2.4.2.8), encoded by gvg:HMPREF0421_20441.
- H2O + NAD + IMP <=> NADH + H+ + XMP in the cytosol. IMP dehydrogenase (EC 1.1.1.205), encoded by gvg:HMPREF0421_20943 or gvh:HMPREF9231_0768.
- XMP + H2O => Xanthosine + Phosphate in the cytosol. Xanthosine 5'-Phosphate Phosphohydrolase (EC 3.1.3.5), encoded by bih:BIP78_1623.
- H2O + Xanthosine <=> D-Ribose + XAN in the cytosol. RXN0-363 (EC 3.2.2.1, 3.2.2.8), encoded by gvh:HMPREF9231_1032 or gvg:HMPREF0421_21146 or gvh:HMPREF9231_0670 or tta:Theth_1215.
- XAN + PRPP => PPi + H+ + XMP in the cytosol. Xmp:Pyrophosphate Phosphoribosyltransferase (EC 2.4.2.22, 2.4.2.8), encoded by gvg:HMPREF0421_20441 or gvh:HMPREF9231_0433.
- ATP + NH3 + XMP => PPi + AMP + 3 H+ + GMP in the cytosol. Gmp Synthetase (EC 6.3.4.1, 6.3.5.2), encoded by gvg:HMPREF0421_20578.
- GMP + H2O <=> Guanosine + Phosphate in the cytosol. 5'-AMP nucleotidase (EC 3.1.3.5), encoded by bih:BIP78_1623.
- H2O + Guanosine <=> Guanine + beta-D-Ribofuranose in the cytosol. Guanosine ribohydrolase (EC 3.2.2.1), encoded by gvh:HMPREF9231_1032 or gvg:HMPREF0421_21146 or gvh:HMPREF9231_0670 or tta:Theth_1215.
- Guanine + PRPP => PPi + H+ + GMP in the cytosol. Diphosphate 5-Phospho-Alpha-D-Ribosyltransferase (EC 2.4.2.22, 2.4.2.7, 2.4.2.8), encoded by gvg:HMPREF0421_20441 or gvh:HMPREF9231_0433 or syf:Synpcc7942_2454 or gvg:HMPREF0421_20854.
- ATP + H+ + GMP <=> ADP + GDP in the cytosol. Guanylate Kinase (EC 2.7.4.8), encoded by gvg:HMPREF0421_20760.
- H2O + Adenosine <=> Adenine + beta-D-Ribofuranose in the cytosol. N-Ribosyladenine Ribohydrolase (EC 3.2.2.1, 3.2.2.7), encoded by gvh:HMPREF9231_1032 or gvg:HMPREF0421_21146 or gvh:HMPREF9231_0670 or tta:Theth_1215.
- PRPP + Adenine => PPi + AMP + H+ in the cytosol. ADENPRIBOSYLTRAN-RXN (EC 2.4.2.7, 2.4.2.8), encoded by gvg:HMPREF0421_20441 or syf:Synpcc7942_2454 or gvg:HMPREF0421_20854.
- H2O + AMP <=> alpha-D-Ribose 5-phosphate + Adenine in the cytosol. Amp Phosphoribohydrolase (EC 3.2.2.4), encoded by prag:EKN56_03970.
- H2O + ATP + L-Glutamine + XMP => PPi + AMP + L-Glutamate + 3 H+ + GMP in the cytosol. GMP synthase (EC 6.3.5.2), encoded by gvg:HMPREF0421_20578.
- GTP + L-Aspartate + IMP => Adenylosuccinate + Phosphate + GDP + 2 H+ in the cytosol. ADENYLOSUCCINATE-SYNTHASE-RXN (EC 6.3.4.4), encoded by gvg:HMPREF0421_20055.
- H2O + IMP <=> HYXN + ribose-5-phosphate in the cytosol. 5'-Inosinate phosphoribohydrolase (EC 3.2.2.12), no gene assigned.
- PPi => dATP in the cytosol. Deoxyadenosine 5'-Triphosphate:Dna Deoxynucleotidyltransferase (Dna-Directed) (EC 2.7.7.7), encoded by hho:HydHO_0530 or sphd:HY78_02190 or ptn:PTRA_a2433 or gvh:HMPREF9231_0002 or gvg:HMPREF0421_20044 or gvg:HMPREF0421_21184 or hcv:FTV88_1571 or gvg:HMPREF0421_20519 or gvg:HMPREF0421_20562 or sti:Sthe_0940 or gvh:HMPREF9231_1282 or gvh:HMPREF9231_0826.
- PPi => dGTP in the cytosol. Deoxyguanosine 5'-Triphosphate:Dna Deoxynucleotidyltransferase (Dna-Directed) (EC 2.7.7.7), encoded by hho:HydHO_0530 or sphd:HY78_02190 or ptn:PTRA_a2433 or gvh:HMPREF9231_0002 or gvg:HMPREF0421_20044 or gvg:HMPREF0421_21184 or hcv:FTV88_1571 or gvg:HMPREF0421_20519 or gvg:HMPREF0421_20562 or sti:Sthe_0940 or gvh:HMPREF9231_1282 or gvh:HMPREF9231_0826.
- H2O + AMP => Adenosine + Phosphate in the cytosol. 5'-Nucleotidase (EC 3.1.3.5), encoded by bih:BIP78_1623.
- dAMP + H2O => Deoxyadenosine + Phosphate in the cytosol. 2'-Deoxyadenosine 5'-monophosphate phosphohydrolase (EC 3.1.3.5), encoded by bih:BIP78_1623.
- PPi => ATP in the cytosol. AMP polynucleotidylexotransferase (EC 2.7.7.19, 2.7.7.48, 2.7.7.6), encoded by gvg:HMPREF0421_21209 or gvg:HMPREF0421_21258 or gvh:HMPREF9231_0803 or gvg:HMPREF0421_21208.
- PPi => GTP in the cytosol. Gtp:Rna Guanylyltransferase (Dna-Directed) (EC 2.7.7.48, 2.7.7.6), encoded by gvg:HMPREF0421_21209 or gvg:HMPREF0421_21258 or gvh:HMPREF9231_0803 or gvg:HMPREF0421_21208.
- dITP + H2O => dIMP + PPi + 2 H+ in the cytosol. 2'-Deoxyinosine-5'-triphosphate pyrophosphohydrolase (EC 3.6.1.-, 3.6.1.19), encoded by cst:CLOST_0588 or gvh:HMPREF9231_1158.
- H2O + GTP => PPi + 2 H+ + GMP in the cytosol. GTP diphosphohydrolase (diphosphate-forming) (EC 3.6.1.19, 3.6.1.8), encoded by cst:CLOST_0588 or gvh:HMPREF9231_1158.
- ITP + H2O => PPi + 2 H+ + IMP in the cytosol. Inosine 5'-triphosphate pyrophosphohydrolase (EC 3.6.1.-, 3.6.1.19, 3.6.1.8), encoded by cst:CLOST_0588 or gvh:HMPREF9231_1158.
- ATP + GTP <=> Guanosine 5'-triphosphate,3'-diphosphate + AMP + 2 H+ in the cytosol. Gtp Diphosphokinase (EC 2.7.6.5), encoded by gvh:HMPREF9231_0928.
- H2O + Guanosine 5'-triphosphate,3'-diphosphate => Phosphate + H+ + Guanosine 3',5'-bis(diphosphate) in the cytosol. Guanosine-5'-Triphosphate,3'-Diphosphate Pyrophosphatase (EC 3.6.1.11, 3.6.1.40), encoded by gvh:HMPREF9231_0843.
- Guanosine 3',5'-bis(diphosphate) + H2O => PPi + GDP in the cytosol. Guanosine-3',5'-bis(diphosphate) 3'-pyrophosphohydrolase (EC 3.1.7.2), encoded by gvh:HMPREF9231_0928.
- H2O + ATP => ADP + Phosphate + H+ in the cytosol. 3.6.4.9-RXN (EC 3.6.1.15, 3.6.1.3, 3.6.1.5), encoded by cki:Calkr_2296 or cben:EG339_12470.
- 5-Amino-4-imidazolecarboxyamide + PRPP => AICAR + PPi + H+ in the cytosol. 1-(5'-Phosphoribosyl)-5-Amino-4-Imidazolecarboxamide:Pyrophosphate Phosphoribosyltransferase (EC 2.4.2.7), encoded by syf:Synpcc7942_2454 or gvg:HMPREF0421_20854.
- APS + PPi => ATP + Sulfate in the cytosol. Sulfate Adenylyltransferase (EC 2.7.7.4), encoded by rpe:RPE_1761 or gak:X907_0578 or abq:ABAZ39_06030 or azt:TSH58p_03810.
- ATP + APS <=> 3-phosphoadenylylsulfate + ADP + H+ in the cytosol. Adenylylsulfate Kinase (EC 2.7.1.25), encoded by rpe:RPE_1761 or gak:X907_0578 or abq:ABAZ39_06030 or azt:TSH58p_03810.
- H2O + L-Glutamine + PRPP => PPi + L-Glutamate + H+ + 5-Phosphoribosylamine in the cytosol. Glutamine Ribosylpyrophosphate 5-Phosphate Amidotransferase (EC 2.4.2.14), encoded by gvg:HMPREF0421_20875.
- Glycine + 5-Phosphoribosylamine + ATP => GAR + ADP + Phosphate + H+ in the cytosol. Phosphoribosylglycinamide Synthetase (EC 6.3.4.13), encoded by gvg:HMPREF0421_20877.
- 5'-Phosphoribosyl-4-carboxy-5-aminoimidazole => H+ + 5-phosphoribosyl-5-carboxyaminoimidazole in the cytosol. 5-carboxyamino-1-(5-phospho-D-ribosyl)imidazole carboxymutase (EC 5.4.99.18), encoded by gvg:HMPREF0421_20883.
- ATP + AMP + H+ <=> 2 ADP in the cytosol. Adenylokinase (EC 2.7.4.3), encoded by gvg:HMPREF0421_21262.
- XppppX + H2O => H+ + XMP + XTP in the cytosol. P1,P4-Bis(5'-nucleosyl)-tetraphosphate nucleotidohydrolase (EC 3.6.1.17), encoded by pas:Pars_2202.
- XTP + H2O => PPi + 2 H+ + XMP in the cytosol. XTP pyrophosphohydrolase (EC 3.6.1.-, 3.6.1.19, 3.6.1.66), encoded by cst:CLOST_0588 or gvh:HMPREF9231_1158.
- GppppG + H2O => GTP + H+ + GMP in the cytosol. Bis(5'-Nucleosyl)-Tetraphosphatase (Asymmetrical) (EC 3.6.1.17), encoded by pas:Pars_2202.
- ATP + APS => Sulfate + H+ + AppppA in the cytosol. APS:ATP adenylyltransferase (EC 2.7.7.53), encoded by cef:CE0265.
- AppppA + H2O <=> ATP + AMP + H+ in the cytosol. P1,P4-Bis(5'-Adenosyl)-Tetraphosphate Adenylohydrolase (EC 3.6.1.17, 3.6.1.61), encoded by pas:Pars_2202.
- ATP + ADP => Phosphate + H+ + AppppA in the cytosol. ADP:ATP adenylyltransferase (EC 2.7.7.53), encoded by cef:CE0265.
- ADP + 2 H+ + Carbamoylphosphate => ATP + CO2 + NH3 in the cytosol. Carbamate Kinase (EC 2.7.2.2), no gene assigned.